Fatty acid degradation - Corynebacterium pseudotuberculosis 42/02-A
KEGG pathway cos00071
Organism: Corynebacterium pseudotuberculosis 42/02-A (Prokaryotes > Bacteria > Actinomycetota > Corynebacterium)
Projected from a reference pathway through KEGG orthologs, so not all of it need apply to this organism.
Class: Metabolism > Lipid metabolism

Reactions:
  Hexadecanoic acid <=> Palmitoyl-CoA. ATP + Hexadecanoic acid + CoA <=> AMP + Palmitoyl-CoA + Diphosphate (R01280, EC 6.2.1.3). Catalysed by long-chain-fatty-acid---CoA ligase: lcfA1 (Cp4202_0253), fadD15 (Cp4202_1523).
  Primary alcohol <=> Aldehyde. Primary alcohol + NAD+ <=> Aldehyde + NADH + H+ (R00623, EC 1.1.1.1). Catalysed by alcohol dehydrogenase, propanol-preferring: adhA (Cp4202_1884).

Modules complete in this genome:
  beta-Oxidation, acyl-CoA synthesis (M00086)
